657310.3 (emmamglass/Bacterial_Pathogens_GENRE_Database): Galactose metabolism
Organism: Enterococcus faecalis
19 reactions and 39 genes.
The model file names no subsystems; reactions are grouped by the subsystem or pathway that their identifiers have in BiGG, VMH, KEGG or MetaCyc, so a group may be only a fragment of its pathway.
Gene identifiers with a prefix, such as efl:EF62_0122, appear to be sequence matches in KEGG and can belong to other species.

- N-Acetyl-beta-D-galactosamine + Protein N-pros-phosphohistidine <-> N-Acetyl-D-galactosamine 6-phosphate + Protein histidine in the cytosol. Protein-N(pai)-phosphohistidine:N-Acetyl-D-galactosamine N(pai)-phosphotransferase (EC 2.7.1.69), encoded by efl:EF62_0122 or efs:EFS1_2481 or ene:ENT_27900 or efs:EFS1_2477.
- Dulcose + Protein N-pros-phosphohistidine <-> Galactitol 1-phosphate + Protein histidine in the cytosol. Protein-N(pai)-phosphohistidine:sugar N(pai)-phosphotransferase (EC 2.7.1.69), encoded by efl:EF62_2595 or efl:EF62_2597 or ene:ENT_15890 or has:Halsa_0653.
- beta-Lactose + Protein N-pros-phosphohistidine <-> Lactose-6-phosphate + Protein histidine in the cytosol. Protein-N(pai)-phosphohistidine:sugar N(pai)-phosphotransferase (EC 2.7.1.69), encoded by eat:EAT1b_1051 or str:Sterm_3458 or leq:BCB68_02660 or carn:FPV25_06905 or cac:CA_C2964 or carn:FPV25_06900 or spy:SPy_1917 or lmoe:BN418_1054 or dpm:FNV33_06645.
- D-Chondrosamine + Protein N-pros-phosphohistidine <-> D-Galactosamine 6-phosphate + Protein histidine in the cytosol. Protein-N(Pai)-Phosphohistidine:D-Galactosamine N(Pai)-Phosphotransferase (EC 2.7.1.69), encoded by efs:EFS1_2481 or ppe:PEPE_0171.
- D-Galactonate -> 2-Dehydro-3-deoxy-D-galactonate + H2O in the cytosol. D-Galactonate hydro-lyase (EC 4.2.1.6), encoded by efl:EF62_2594.
- Stachyose + H2O <-> Manninotriose + D-Fructose in the cytosol. Stachyose Fructohydrolase (EC 3.2.1.26), encoded by ene:ENT_09970.
- H2O + Sucrose <-> D-Fructose + ALPHA-D-GLUCOSE in the cytosol. Sucrose Alpha-Glucohydrolase (EC 3.2.1.10, 3.2.1.20, 3.2.1.26), encoded by ene:ENT_09970 or cbe:Cbei_0735 or efs:EFS1_1356 or efs:EFS1_1169.
- Melitose + H2O <-> Melibiose + D-Fructose in the cytosol. Raffinose Fructohydrolase (EC 3.2.1.26), encoded by ene:ENT_09970.
- H2O + beta-Lactose <-> beta D-Galactose + ALPHA-D-GLUCOSE in the cytosol. Lactose galactohydrolase (EC 3.2.1.108), encoded by efa:EF2709 or pmw:B2K_29645.
- H2O -> beta D-Galactose in the cytosol. Galactan Galactohydrolase (EC 3.2.1.145, 3.2.1.23), encoded by arh:AHiyo8_44430 or efd:EFD32_1535 or pmw:B2K_29645 or ene:ENT_22800.
- UDP-glucose <-> UDP-galactose in the cytosol. 4-epimerase (EC 5.1.3.2), encoded by efs:EFS1_0493 or ene:ENT_14540.
- UDP-galactose <-> UDP-D-galacto-1,4-furanose in the cytosol. UDP-D-galactopyranose furanomutase (EC 5.4.99.9), encoded by efa:EF2487.
- UDP-glucose + D-Galactose 1-phosphate <-> UDP-galactose + Glucose-1-phosphate in the cytosol. UDPglucose:alpha-D-galactose-1-phosphate uridylyltransferase (EC 2.7.7.12), encoded by efs:EFS1_0897 or ene:ENT_19460.
- D-Tagatose 6-phosphate + ATP <-> ADP + H+ + D-Tagatose 1,6-biphosphate in the cytosol. ATP:D-tagatose-6-phosphate 1-phosphotransferase (EC 2.7.1.11, 2.7.1.144, 2.7.1.56), encoded by efi:OG1RF_11515 or efd:EFD32_1536 or efa:EF1045.
- D-Tagatose 1,6-biphosphate <-> Glyceraldehyde3-phosphate + Glycerone-phosphate in the cytosol. D-Tagatose 1,6-Bisphosphate D-Glyceraldehyde-3-Phosphate-Lyase (Glycerone-Phosphate-Forming) (EC 4.1.2.40), encoded by efa:EF1807 or ene:ENT_24240.
- CTP + D-Tagatose 6-phosphate <-> H+ + CDP + D-Tagatose 1,6-biphosphate in the cytosol. CTP:D-Tagatose 6-phosphate 1-phosphotransferase (EC 2.7.1.11), encoded by efa:EF1045.
- ITP + D-Tagatose 6-phosphate <-> H+ + IDP + D-Tagatose 1,6-biphosphate in the cytosol. ITP:D-Tagatose 6-phosphate 1-phosphotransferase (EC 2.7.1.11), encoded by efa:EF1045.
- UTP + D-Tagatose 6-phosphate <-> UDP + H+ + D-Tagatose 1,6-biphosphate in the cytosol. UTP:D-Tagatose 6-phosphate 1-phosphotransferase (EC 2.7.1.11), encoded by efa:EF1045.
- ATP + Galactose <-> D-Galactose 1-phosphate + ADP + H+ in the cytosol. ATP:D-galactose 1-phosphotransferase (EC 2.7.1.6), encoded by efa:EF1069.

Genes: efl:EF62_0122, efs:EFS1_2481, ene:ENT_27900, efs:EFS1_2477, efl:EF62_2594, efa:EF1807, ene:ENT_24240, ene:ENT_09970, cbe:Cbei_0735, efs:EFS1_1356, efs:EFS1_1169, arh:AHiyo8_44430, efd:EFD32_1535, pmw:B2K_29645, ene:ENT_22800, efs:EFS1_0493, ene:ENT_14540, efl:EF62_2595, efl:EF62_2597, ene:ENT_15890, has:Halsa_0653, efi:OG1RF_11515, efd:EFD32_1536, efa:EF1045, eat:EAT1b_1051, str:Sterm_3458, leq:BCB68_02660, carn:FPV25_06905, cac:CA_C2964, carn:FPV25_06900, spy:SPy_1917, lmoe:BN418_1054, dpm:FNV33_06645, ppe:PEPE_0171, efa:EF2709, efa:EF1069, efa:EF2487, efs:EFS1_0897, ene:ENT_19460